AGORA2 Pseudomonas stutzeri KOS6: Nucleotide interconversion
Organism: Pseudomonas stutzeri KOS6
46 reactions and 30 genes.
Reactions are grouped by the subsystem they have in other AGORA2 strains.

reaction | equation | compartment | EC | gene rule | PMID
Adenylate Kinase | AMP + ATP ⇌ 2 ADP | cytoplasm | 2.7.4.3 | B597_RS26050 | -
adenylate kinase (Inorganic triphosphate) | AMP + triphosphate(5-) ⇌ ADP + Diphosphate | cytoplasm | 2.7.4.3 | B597_RS26050 | -
Adenylate Cyclase | ATP → 3,5-cyclic AMP(1-) + Diphosphate | cytoplasm | 4.6.1.1 | B597_RS27020 or B597_RS35805 or B597_RS24155 or B597_RS34645 or B597_RS34645 or B597_RS24155 or B597_RS27020 or B597_RS35805 | -
ADPribose Diphosphatase | ADPribose + H2O → AMP + 2 H+ + alpha-D-Ribose 5-phosphate | cytoplasm | 3.6.1.13 | B597_RS30795 | -
Adenylosuccinate Synthase | L-aspartate + GTP + IMP → N6-(1,2-Dicarboxyethyl)-AMP + GDP + 2 H+ + phosphate | cytoplasm | 6.3.4.4 | B597_RS29820 | -
AMP nucleosidase | AMP + H2O → Adenine + alpha-D-Ribose 5-phosphate | cytoplasm | 3.2.2.4 | B597_RS30450 | -
Ap4A hydrolase | P(1),P(4)-bis(5-adenosyl) tetraphosphate(4-) + H2O → 2 ADP + 2 H+ | cytoplasm | 3.6.1.41 | B597_RS36230 | -
3, 5-Bisphosphate Nucleotidase | H2O + adenosine 3,5-bismonophosphate(4-) → AMP + phosphate | cytoplasm | 3.1.3.7, 3.1.3.97 | B597_RS34865 | -
Cytidylate Kinase (CMP) | ATP + CMP ⇌ ADP + CDP | cytoplasm | 2.7.4.14, 2.7.4.25 | B597_RS45925 | -
Nucleoside-Diphosphate Kinase (ATP:CDP) | ATP + CDP ⇌ ADP + CTP | cytoplasm | 2.7.4.6 | B597_RS27620 | -
dCTP deaminase | CTP + H2O + H+ → Ammonium + UTP | cytoplasm | 3.5.4.13 | B597_RS43410 | -
CTP Synthase (NH3) | ATP + Ammonium + UTP → ADP + CTP + 2 H+ + phosphate | cytoplasm | 6.3.4.2 | B597_RS44805 | -
Nucleoside-Diphosphate Kinase (ATP:UDP) | ATP + UDP ⇌ ADP + UTP | cytoplasm | 2.7.4.6 | B597_RS27620 | -
Ribonucleoside-Diphosphate Reductase (CDP) | CDP + Reduced thioredoxin → dCDP + H2O + Oxidized thioredoxin | cytoplasm | 1.17.4.1 | B597_RS45160 or B597_RS45165 | -
Cytidylate Kinase (dCMP) | ATP + dCMP ⇌ ADP + dCDP | cytoplasm | 2.7.4.13, 2.7.4.14, 2.7.4.25 | B597_RS45925 | -
Nucleoside-Diphosphate Kinase (ATP:dCDP) | ATP + dCDP ⇌ ADP + dCTP | cytoplasm | 2.7.4.6 | B597_RS27620 | -
dCTP deaminase | dCTP + H2O + H+ → dUTP + Ammonium | cytoplasm | 3.5.4.13 | B597_RS43410 | -
Nucleoside-Diphosphate Kinase (ATP:dUDP) | ATP + dUDP ⇌ ADP + dUTP | cytoplasm | 2.7.4.6 | B597_RS27620 | -
Deoxyguanylate Kinase (dGMP:ATP) | ATP + dGMP ⇌ ADP + dGDP | cytoplasm | 2.7.4.12, 2.7.4.13, 2.7.4.8 | B597_RS32380 or B597_RS35525 | -
Nucleoside-Diphosphate Kinase (ATP:dGDP) | ATP + dGDP ⇌ ADP + dGTP | cytoplasm | 2.7.4.6 | B597_RS27620 | -
hypoxanthine dehydrogenase | H2O + Hypoxanthine + NAD+ → H+ + NADH + Xanthine | cytoplasm | 1.17.1.4 | B597_RS41185 or B597_RS27845 or B597_RS27840 or B597_RS27840 | -
IMP Dehydrogenase | H2O + IMP + NAD+ → H+ + NADH + Xanthosine 5-phosphate | cytoplasm | 1.1.1.205 | B597_RS27495 | -
GMP Synthase | ATP + L-glutamine + H2O + Xanthosine 5-phosphate → AMP + L-glutamate + GMP + 2 H+ + Diphosphate | cytoplasm | 6.3.5.2 | - | -
Guanylate Kinase (GMP:ATP) | ATP + GMP ⇌ ADP + GDP | cytoplasm | 2.7.4.8 | B597_RS35525 or B597_RS32380 | -
guanylate kinase (GMPdATP) | dATP + GMP ⇌ dADP + GDP | cytoplasm | 2.7.4.8 | B597_RS32380 or B597_RS35525 | -
Nucleoside-Diphosphate Kinase (ATP:dADP) | ATP + dADP ⇌ ADP + dATP | cytoplasm | 2.7.4.6 | B597_RS27620 | -
ATP:AMP Phosphotransferase Ec:2.7.4.11 | ATP + dAMP(2-) ⇌ ADP + dADP | cytoplasm | 2.7.4.11 | B597_RS26050 | -
5-Nucleotidase (GMP) | GMP + H2O → Guanosine + phosphate | cytoplasm | 3.1.3.5 | B597_RS33790 | -
5-Nucleotidase (XMP) | H2O + Xanthosine 5-phosphate → phosphate + xanthosine | cytoplasm | 3.1.3.5 | B597_RS33790 | -
Nucleoside-Diphosphate Kinase (ATP:GDP) | ATP + GDP ⇌ ADP + GTP | cytoplasm | 2.7.4.6 | B597_RS27620 | -
5-Nucleotidase (dAMP) | dAMP(2-) + H2O → 2-deoxyadenosine + phosphate | cytoplasm | 3.1.3.5, 3.1.3.89 | B597_RS33790 | -
Deoxyadenosine Deaminase | 2-deoxyadenosine + H2O + H+ → Deoxyinosine + Ammonium | cytoplasm | 3.5.4.4 | B597_RS29575 | -
5-Nucleotidase (AMP) | AMP + H2O → Adenosine + phosphate | cytoplasm | 3.1.3.5 | B597_RS33790 | -
5-Nucleotidase (dGMP) | dGMP + H2O → Deoxyguanosine + phosphate | cytoplasm | 3.1.3.5, 3.1.3.89 | B597_RS33790 | -
guanosine-3,5-bis(diphosphate) 3-diphosphatase | H2O + Guanosine 3,5-bis(diphosphate) → GDP + Diphosphate | cytoplasm | 3.1.7.2 | B597_RS35515 or B597_RS25700 | -
Ribonucleoside-Diphosphate Reductase (ADP) | ADP + Reduced thioredoxin → dADP + H2O + Oxidized thioredoxin | cytoplasm | 1.17.4.1 | B597_RS45160 or B597_RS45165 | -
Ribonucleoside-Diphosphate Reductase (GDP) | GDP + Reduced thioredoxin → dGDP + H2O + Oxidized thioredoxin | cytoplasm | 1.17.4.1 | B597_RS45160 or B597_RS45165 | -
Ribonucleoside-Diphosphate Reductase (UDP) | Reduced thioredoxin + UDP → dUDP + H2O + Oxidized thioredoxin | cytoplasm | 1.17.4.1 | B597_RS45160 or B597_RS45165 | -
Sulfate Adenylyltransferase | ATP + H+ + sulfate → 5-adenylyl sulfate(2-) + Diphosphate | cytoplasm | 2.7.7.4 | B597_RS41795 or B597_RS41800 | -
Adenylyl-Sulfate Kinase | 5-adenylyl sulfate(2-) + ATP → ADP + H+ + Phosphoadenosine phosphosulfate | cytoplasm | 2.7.1.25 | B597_RS41800 | -
Thymidylate Synthase | dUMP + 5,10-Methylenetetrahydrofolate → 7,8-Dihydrofolate + dTMP | cytoplasm | 2.1.1.45 | B597_RS35310 | -
DTMP Kinase | ATP + dTMP → ADP + dTDP | cytoplasm | 2.7.4.12, 2.7.4.13, 2.7.4.9 | B597_RS25435 | -
Nucleoside-Diphosphate Kinase (ATP:dTDP) | ATP + dTDP ⇌ ADP + dTTP | cytoplasm | 2.7.4.6 | B597_RS27620 | -
UMP Kinase | ATP + UMP ⇌ ADP + UDP | cytoplasm | 2.7.4.14, 2.7.4.22, 2.7.4.4 | - | -
ITPcytidine 5-phosphotransferase | Cytidine + ITP(3-) → CMP + H+ + IDP(3-) | cytoplasm | 2.7.4.14 | B597_RS45925 | -
Nucleoside-Diphosphate Kinase (ATP:IDP) | ATP + IDP(3-) ⇌ ADP + ITP(3-) | cytoplasm | 2.7.4.6 | B597_RS27620 | -